Gut microbiome atlas model msp_0359: Nitrotoluene degradation
Organism: Mitsuokella jalaludinii (metagenomic species pangenome msp_0359)
3 reactions.
The model file names no subsystems; reactions are grouped by the subsystem or pathway that their identifiers have in BiGG, VMH, KEGG or MetaCyc, so a group may be only a fragment of its pathway.

1. rxn07804, EC 1.-.-.-
   2 NADPH + 2 H+ + Trinitrotoluene => H2O + 2 NADP + 4-Hydroxylamino-2,6-dinitrotoluene  (cytosol)

2. rxn07807, EC 1.-.-.-
   2 NADH + 2 H+ + Trinitrotoluene => H2O + 2 NAD + 4-Hydroxylamino-2,6-dinitrotoluene  (cytosol)

3. rxn07832, EC 1.-.-.-
   2 NADH + 2 H+ + Trinitrotoluene <=> H2O + 2 NAD + 2-Hydroxylamino-4,6-dinitrotoluene  (cytosol)